One subsystem of 1357 (emmaatlls/git_repository_emma), a genome-scale metabolic model of an organism or community that the file does not name: 4 reactions and 4 genes.
The model file names no subsystems; reactions are grouped by the subsystem or pathway that their identifiers have in BiGG, VMH, KEGG or MetaCyc, so a group may be only a fragment of its pathway.

1. Beta ureidopropionase
   3-Ureidoisobutyrate + H2O + 2 H+ => L-3-Amino-isobutanoate + CO2 + Ammonium  (cytosol)
   Genes: DGOLGJ_00806

2. Urate oxidase, EC 1.7.3.3
   H2O + O2 + Urate => 5-Hydroxyisourate + Hydrogen peroxide + H+  (cytosol)
   Genes: DGOLGJ_03348

3. Hydroxyisourate hydrolase, EC 3.5.2.17
   5-Hydroxyisourate + H2O <=> 5-Hydroxy-2-oxo-4-ureido-2,5-dihydro-1H-imidazole-5-carboxylate  (cytosol)
   Genes: DGOLGJ_05230

4. 5-Hydroxy-2-oxo-4-ureido-2,5-dihydro-1H-imidazole-5-carboxylate decarboxylase, spontaneous
   5-Hydroxy-2-oxo-4-ureido-2,5-dihydro-1H-imidazole-5-carboxylate + H+ => Allantoin + CO2  (cytosol)
   Genes: DGOLGJ_05228

Subsystem: Alternate Carbon and Nitrogen source, Nucleotide Metabolism